AGORA2 Lactobacillus iners SPIN 2503V10 D: Folate metabolism
Organism: Lactobacillus iners SPIN 2503V10 D
21 reactions and 20 genes.
Reactions are grouped by the subsystem they have in other AGORA2 strains.

reaction | equation | compartment | EC | gene rule | PMID
5MTHFGLUNFT: 5-Formyltetrahydrofolate:L-glutamate N-formiminotransferase | 5-formyltetrahydrofolate(2-) + L-glutamate ⇌ H+ + N-Formyl-L-glutamate + 5,6,7,8-Tetrahydrofolate | cytoplasm | - | HMPREF9215_RS04650 or WP_006734370.1 | -
DHFR: Dihydrofolate Reductase | 7,8-Dihydrofolate + H+ + NADPH ⇌ NADP+ + 5,6,7,8-Tetrahydrofolate | cytoplasm | 1.5.1.3 | 879296.3.352_12.peg | -
FPGS_tm: TetrahydrofolateL-glutamate gamma-ligase (ADP-forming) | ATP + L-glutamate + 5,6,7,8-Tetrahydrofolate → ADP + H+ + phosphate + Tetrahydrofolyl-[Glu](2) | cytoplasm | 6.3.2.17 | 879296.3.502_11_19.peg or 879296.3.968_11_19.peg or 879296.3.969_11_19.peg | -
FTHFL: Formate-Tetrahydrofolate Ligase | ATP + Formate + 5,6,7,8-Tetrahydrofolate → 10-Formyltetrahydrofolate + ADP + phosphate | cytoplasm | 6.3.2.17 | HMPREF9215_RS04380 or WP_006731893.1 | -
FPGS7: Folylpolyglutamate Synthetase (10Fthf) | 10-Formyltetrahydrofolate + ATP + 4 L-glutamate → 10-formyltetrahydrofolate-[Glu](5) + ADP + 3 H2O + H+ + phosphate | cytoplasm | 6.3.2.17 | HMPREF9215_RS02620 and HMPREF9215_RS02620 | -
MTHFC: Methenyltetrahydrofolate Cyclohydrolase | H2O + 5,10-Methenyltetrahydrofolate ⇌ 10-Formyltetrahydrofolate + H+ | cytoplasm | 3.5.4.9 | WP_006731893.1 or HMPREF9215_RS04380 or (HMPREF9215_RS02575 and HMPREF9215_RS02575) | -
GLUFORT: Glutamate formiminotransferase (EC 2.1.2.5) @ Glutamate formyltransferase | 5-Formiminotetrahydrofolate + L-glutamate ⇌ N-Formimidoyl-L-glutamate + H+ + 5,6,7,8-Tetrahydrofolate | cytoplasm | 2.1.2.5 | WP_006734370.1 or HMPREF9215_RS04650 | -
AKP1: alkaline phosphatase (Dihydroneopterin) | 7,8-dihydroneopterin 3-triphosphate(4-) + 3 H2O → Dihydroneopterin + 2 H+ + 3 phosphate | cytoplasm | 3.1.3.1 | WP_006734407.1 | -
DHNPA: dihydroneopterin aldolase | Dihydroneopterin → 2-Amino-4-hydroxy-6-hydroxymethyl-7,8-dihydropteridine + glycolaldehyde | cytoplasm | 4.1.2.25 | 879296.3.505_7.peg | -
DHPS: dihydropteroate synthase | 2-Amino-4-hydroxy-6-hydroxymethyl-7,8-dihydropteridine + 4-Aminobenzoate → Dihydropteroate + H2O | cytoplasm | 2.5.1.15 | HMPREF9215_RS02610 or folP | -
DHFS: dihydrofolate synthase | ATP + Dihydropteroate + L-glutamate → ADP + 7,8-Dihydrofolate + H+ + phosphate | cytoplasm | 6.3.2.12 | 879296.3.502_11_19.peg or 879296.3.968_11_19.peg or 879296.3.969_11_19.peg | -
DHFOR2: dihydrofolate reductase | 7,8-Dihydrofolate + NADP+ ⇌ Folate + NADPH | cytoplasm | 1.5.1.3 | HMPREF9215_RS01695 | -
HPPK: 2-amino-4-hydroxy-6-hydroxymethyldihydropteridine diphosphokinase | 2-Amino-4-hydroxy-6-hydroxymethyl-7,8-dihydropteridine + ATP → 2-Amino-4-hydroxy-6-hydroxymethyl-7,8-dihydropteridine diphosphate + AMP + H+ | cytoplasm | 2.7.6.3 | 879296.3.504.peg | -
FOLD3: dihydropteroate synthase | 2-Amino-4-hydroxy-6-hydroxymethyl-7,8-dihydropteridine diphosphate + 4-Aminobenzoate → Dihydropteroate + Diphosphate | cytoplasm | 2.5.1.15 | 879296.3.499.peg | -
FTHFCL: 5-Formethyltetrahydrofolate Cyclo-Ligase | 5-formyltetrahydrofolate(2-) + ATP → ADP + 5,10-Methenyltetrahydrofolate + phosphate | cytoplasm | 6.3.3.2 | HMPREF9215_RS05985 or WP_006734521.1 | -
MTHFD: Methylenetetrahydrofolate Dehydrogenase (NADP) | 5,10-Methylenetetrahydrofolate + NADP+ ⇌ 5,10-Methenyltetrahydrofolate + NADPH | cytoplasm | 1.5.1.5 | HMPREF9215_RS02575 and HMPREF9215_RS02575 | -
METFR: methylenetetrahydrofolate reductase NADPH2 | 5-Methyltetrahydrofolate + NADP+ ⇌ 2 H+ + 5,10-Methylenetetrahydrofolate + NADPH | cytoplasm | 1.5.1.20 | - | -
r0120: GTP 7, 8-8, 9-Dihydrolase | GTP + H2O → Formamidopyrimidine nucleoside triphosphate | cytoplasm | 3.5.4.16 | HMPREF9215_RS02625 | -
r0775: Formamidopyrimidine Nucleoside Triphosphate 7, 8-8, 9-Dihydrolase | Formamidopyrimidine nucleoside triphosphate + H2O → 2,5-Diaminopyrimidine nucleoside triphosphate + Formate + H+ | cytoplasm | 3.5.4.16 | HMPREF9215_RS02625 | -
r0777: GTP 7, 8-8, 9-Dihydrolase | 2,5-Diaminopyrimidine nucleoside triphosphate → 2,5-Diamino-6-(5-triphosphoryl-3,4-trihydroxy-2-oxopentyl)- amino-4-oxopyrimidine | cytoplasm | 3.5.4.16 | HMPREF9215_RS02625 | -
r0708: 2-Amino-4-Hydroxy-6- (Erythro-1, 2, 3-Trihydroxypropyl) Dihydropteridine Triphosphate 7, 8-8, 9-Dihydrolase | 7,8-dihydroneopterin 3-triphosphate(4-) + H2O → 2,5-Diamino-6-(5-triphosphoryl-3,4-trihydroxy-2-oxopentyl)- amino-4-oxopyrimidine | cytoplasm | 3.5.4.16 | HMPREF9215_RS02625 | -

Genes: HMPREF9215_RS04650, WP_006734370.1, WP_006734407.1, HMPREF9215_RS01695, 879296.3.352_12.peg, 879296.3.502_11_19.peg, 879296.3.968_11_19.peg, 879296.3.969_11_19.peg, 879296.3.505_7.peg, HMPREF9215_RS02610, folP, 879296.3.499.peg, HMPREF9215_RS02620, HMPREF9215_RS05985, WP_006734521.1, HMPREF9215_RS04380, WP_006731893.1, 879296.3.504.peg, HMPREF9215_RS02575, HMPREF9215_RS02625